EMBL GEMs Brevibacillus brevis NBRC 100599 NBRC 100599 47: Tyrosine, Tryptophan, and Phenylalanine Metabolism
Organism: Brevibacillus brevis NBRC 100599 NBRC 100599 47
21 reactions and 30 genes.
The model file names no subsystems; reactions are grouped by the subsystem or pathway that their identifiers have in BiGG, VMH, KEGG or MetaCyc, so a group may be only a fragment of its pathway.

reaction | equation | compartment | EC | gene rule | PMID
DDPA: 3-deoxy-D-arabino-heptulosonate 7-phosphate synthetase | D-Erythrose 4-phosphate + H2O + Phosphoenolpyruvate => 2-Dehydro-3-deoxy-D-arabino-heptonate 7-phosphate + Phosphate | cytosol | 2.5.1.54 | WP_015892412.1 | -
DHQS: 3-dehydroquinate synthase | 2-Dehydro-3-deoxy-D-arabino-heptonate 7-phosphate => 3-Dehydroquinate + Phosphate | cytosol | 4.2.3.4 | WP_012686155.1 | -
DHQTi: 3-dehydroquinate dehydratase, irreversible | 3-Dehydroquinate => 3-Dehydroshikimate + H2O | cytosol | 4.2.1.10 | WP_012686009.1 | -
SHK3Dr: Shikimate dehydrogenase | 3-Dehydroshikimate + H+ + NADPH <=> NADP+ + Shikimate | cytosol | 1.1.1.282 | WP_012685702.1 | -
SHKK: Shikimate kinase | ATP + Shikimate => ADP + H+ + Shikimate 5-phosphate | cytosol | 2.7.1.71 | WP_012685990.1 | -
PSCVT: 3-phosphoshikimate 1-carboxyvinyltransferase | Phosphoenolpyruvate + Shikimate 5-phosphate <=> 5-O-(1-Carboxyvinyl)-3-phosphoshikimate + Phosphate | cytosol | 2.5.1.19 | WP_012686165.1 | -
CHORS: Chorismate synthase | 5-O-(1-Carboxyvinyl)-3-phosphoshikimate => Chorismate + Phosphate | cytosol | 4.2.3.5 | WP_012686154.1 | -
ANS: Anthranilate synthase | Chorismate + L-Glutamine => Anthranilate + L-Glutamate + H+ + Pyruvate | cytosol | 4.1.3.27 | WP_041749355.1 or (WP_012683942.1 and WP_012686157.1) | -
ANPRT: Anthranilate phosphoribosyltransferase | Anthranilate + 5-Phospho-alpha-D-ribose 1-diphosphate => Diphosphate + N-(5-Phospho-D-ribosyl)anthranilate | cytosol | 2.4.2.18 | WP_012686158.1 | -
PRAIi: Phosphoribosylanthranilate isomerase (irreversible) | N-(5-Phospho-D-ribosyl)anthranilate => 1-(2-Carboxyphenylamino)-1-deoxy-D-ribulose 5-phosphate | cytosol | 5.3.1.24 | WP_012686160.1 | -
IGPS: Indole-3-glycerol-phosphate synthase | 1-(2-Carboxyphenylamino)-1-deoxy-D-ribulose 5-phosphate + H+ => C'-(3-Indolyl)-glycerol 3-phosphate + CO2 + H2O | cytosol | 4.1.1.48 | WP_012686159.1 | -
TRPS1: Tryptophan synthase (indoleglycerol phosphate) | C'-(3-Indolyl)-glycerol 3-phosphate + L-Serine => Glyceraldehyde 3-phosphate + H2O + L-Tryptophan | cytosol | 4.2.1.20 | WP_012686161.1 and WP_012686162.1 | -
TRPS3: Tryptophan synthase (indoleglycerol phosphate) | C'-(3-Indolyl)-glycerol 3-phosphate => Glyceraldehyde 3-phosphate + Indole | cytosol | 4.2.1.20 | WP_012686162.1 | -
TRPS2: Tryptophan synthase (indole) | Indole + L-Serine => H2O + L-Tryptophan | cytosol | 4.2.1.20 | WP_012686161.1 | -
PHETA1: Phenylalanine transaminase | 2-Oxoglutarate + L-Phenylalanine <=> L-Glutamate + Phenylpyruvate | cytosol | 2.6.1.9 | WP_012686163.1 or WP_015891491.1 or WP_015892428.1 or WP_015892636.1 or WP_015892670.1 or WP_015892773.1 or WP_015893081.1 or WP_015893263.1 or WP_015893495.1 or WP_041749626.1 or WP_041749658.1 | -
TYRTA: Tyrosine transaminase | 2-Oxoglutarate + L-Tyrosine <=> 3-(4-Hydroxyphenyl)pyruvate + L-Glutamate | cytosol | 2.6.1.1, 2.6.1.5, 2.6.1.57 | WP_012686163.1 or WP_015891491.1 or WP_015892636.1 or WP_015892773.1 or WP_015893081.1 or WP_015893263.1 or WP_015893495.1 or WP_041749626.1 or WP_041749658.1 | -
IOR3b: Indolepyruvate ferredoxin oxidoreductase (hydroxyphenylpyvurate) | 3-(4-Hydroxyphenyl)pyruvate + CoA + Ferredoxin (oxidized form 4:2) <=> CO2 + H+ + 4 Hydroxyphenylacetyl CoA C29H42N7O18P3S + Ferredoxin (reduced form 4:2) | cytosol | - | - | -
IORb: Indolepyruvate ferredoxin oxidoreductase | CoA + Indolepyruvate + Ferredoxin (oxidized form 4:2) <=> CO2 + H+ + Ferredoxin (reduced form 4:2) + S-2-(indol-3-yl)acetyl-CoA | cytosol | - | - | -
CHORM: Chorismate mutase | Chorismate => Prephenate | cytosol | 5.4.99.5 | WP_012685570.1 or WP_012686156.1 or WP_015892412.1 | -
PPND: Prephenate dehydrogenase | NAD+ + Prephenate => 3-(4-Hydroxyphenyl)pyruvate + CO2 + NADH | cytosol | 1.3.1.12 | WP_012686164.1 | -
PPNDH: Prephenate dehydratase | H+ + Prephenate => CO2 + H2O + Phenylpyruvate | cytosol | 4.2.1.91 | WP_012685574.1 | -

Genes: WP_012686158.1, WP_041749355.1, WP_012683942.1, WP_012686157.1, WP_012685570.1, WP_012686156.1, WP_015892412.1, WP_012686154.1, WP_012686155.1, WP_012686009.1, WP_012686159.1, WP_012686163.1, WP_015891491.1, WP_015892428.1, WP_015892636.1, WP_015892670.1, WP_015892773.1, WP_015893081.1, WP_015893263.1, WP_015893495.1, WP_041749626.1, WP_041749658.1, WP_012686164.1, WP_012685574.1, WP_012686160.1, WP_012686165.1, WP_012685702.1, WP_012685990.1, WP_012686161.1, WP_012686162.1